A KEGG organism pathway
Organism: Streptococcus pneumoniae gamPNI0373 (virulent serotype 1) (Prokaryotes > Bacteria > Bacilli > Streptococcus)
Projected from a reference pathway through KEGG orthologs, so not all of it need apply to this organism.

## Reaction sequence 1 (genes listed for only part of it)
1) Ammonia => L-Glutamine. ATP + L-Glutamate + Ammonia <=> ADP + Orthophosphate + L-Glutamine (R00253, EC 6.3.1.2). Catalysed by glutamine synthetase: HMPREF1038_00535.
2) L-Glutamine => Carbamoyl phosphate. 2 ATP + L-Glutamine + HCO3- + H2O <=> 2 ADP + Orthophosphate + L-Glutamate + Carbamoyl phosphate (R00575, EC 6.3.5.5). Catalysed by carbamoyl-phosphate synthase large subunit: carB (HMPREF1038_01278); carbamoyl-phosphate synthase small subunit: carA (HMPREF1038_01279).
3) Carbamoyl phosphate => L-Citrulline. Carbamoyl phosphate + L-Ornithine <=> Orthophosphate + L-Citrulline (R01398, EC 2.1.3.3). Catalysed by ornithine carbamoyltransferase: arcB (HMPREF1038_02159).
4) L-Citrulline => N-(L-Arginino)succinate. Reaction R01954. No gene is listed for this step.
5) N-(L-Arginino)succinate => L-Arginine. Reaction R01086. No gene is listed for this step.
6) L-Arginine => CO2 + Ammonia. Reaction R13308. No gene is listed for this step.

## Further reactions
- Ammonia <=> Carbamoyl phosphate. ATP + Ammonia + HCO3- <=> ADP + Carbamoyl phosphate + H2O (R00150, EC 2.7.2.2). Catalysed by carbamate kinase: arcC (HMPREF1038_02160).
- L-Glutamate <=> Ammonia. L-Glutamate + NADP+ + H2O <=> 2-Oxoglutarate + Ammonia + NADPH + H+ (R00248, EC 1.4.1.4). Catalysed by glutamate dehydrogenase (NADP+): gdhA (HMPREF1038_01310).
- L-Arginine <=> L-Citrulline. L-Arginine + H2O <=> L-Citrulline + Ammonia (R00552, EC 3.5.3.6). Catalysed by arginine deiminase: arcA (HMPREF1038_02158).
- L-Glutamine => Ammonia. L-Glutamine + H2O <=> L-Glutamate + Ammonia (R00256, EC 6.3.5.5). Catalysed by carbamoyl-phosphate synthase large subunit: carB; carbamoyl-phosphate synthase small subunit: carA.
- 2-Oxoglutarate => L-Glutamate. L-Alanine + 2-Oxoglutarate <=> Pyruvate + L-Glutamate (R00258, EC 2.6.1.2). Catalysed by alanine-synthesizing transaminase: HMPREF1038_01979.

Name of this pathway: Arginine biosynthesis - Streptococcus pneumoniae gamPNI0373 (virulent serotype 1)
KEGG pathway spng00220
Class: Metabolism > Amino acid metabolism
